Biosynthesis of various siderophores - Arthrobacter sp. 7749
KEGG pathway artq00975
Organism: Arthrobacter sp. 7749 (Prokaryotes > Bacteria > Actinomycetota > Arthrobacter)
The steps and any description are KEGG's general ones. This genome's genes are matched to them by orthology.
Class: Metabolism > Biosynthesis of other secondary metabolites

[Reactions]
* O-Phospho-L-serine => N-[(2S)-2-Amino-2-carboxyethyl]-L-glutamate. O-Phospho-L-serine + L-Glutamate <=> N-[(2S)-2-Amino-2-carboxyethyl]-L-glutamate + Orthophosphate (R11705, EC 2.5.1.140). Catalysed by N-(2-amino-2-carboxyethyl)-L-glutamate synthase: CGQ24_14755.
* Cadaverine + FADH2 + Oxygen <=> N-Hydroxycadaverine + FAD + H2O (R13598, EC 1.14.13.-). Catalysed by putrescine/cadaverine/1,3-diaminopropane N-hydroxylase: CGQ24_05830.

[Other genes on the map]
* CGQ24_05835: pyridoxal-dependent decarboxylase [K28682; EC 4.1.1.18]
